lane121s003968_megahit (franciscozorrilla/soil_auxo): Carbohydrates and related molecules
Organism: an organism or community that the file does not name
17 reactions and 14 genes.
The model file names no subsystems; reactions are grouped by the subsystem or pathway that their identifiers have in BiGG, VMH, KEGG or MetaCyc, so a group may be only a fragment of its pathway.

1. Aldehyde dehydrogenase  propanal  NAD (ALDD3)
   H2O + NAD+ + Propanal => 2 H+ + NADH + Propionate (n-C3:0)  (cytosol)
   Genes: k141_172_flag_0_multi_280_9733_len_876979_808
   MetaNetX MNXR95751

2. Aldehyde dehydrogenase  aminoacetaldehyde  NAD (ALDD31_1)
   Aminoacetaldehyde C2H5NO + H2O + NAD+ => Glycine + 2 H+ + NADH  (cytosol)
   Genes: k141_172_flag_0_multi_280_9733_len_876979_808
   MetaNetX MNXR95752

3. Aldehyde dehydrogenase  methylmalonate semialdehyde  NAD (ALDD4x)
   H2O + S Methylmalonate semialdehyde + NAD+ => 2 H+ + Methylmalonate + NADH  (cytosol)
   Genes: k141_172_flag_0_multi_280_9733_len_876979_808
   MetaNetX MNXR95756

4. Aldehyde dehydrogenase  hexanal  NAD (ALDD6), EC 1.2.1.3, 1.2.1.36, 1.2.1.48, 1.2.1.5
   H2O + Hexanal + NAD+ => 2 H+ + Hexanoate (n-C6:0) + NADH  (cytosol)
   Genes: k141_172_flag_0_multi_280_9733_len_876979_808
   MetaNetX MNXR95758

5. Arabinose reductase (ARABRr), EC 1.1.1.2, 1.1.1.21
   L-Arabinose + H+ + NADPH <=> L Arabinitol + NADP+  (cytosol)
   Genes: k141_111_flag_1_multi_291_7251_len_424469_422 or k141_172_flag_0_multi_280_9733_len_876979_24
   MetaNetX MNXR95911

6. Beta glucosidase  cellobiose (BG_CELLB), EC 3.2.1.21, 3.2.1.74
   Cellobiose + H2O => 2 D-Glucose  (extracellular space)
   Genes: k141_131_flag_0_multi_244_4813_len_70360_41
   KEGG R00306, R06104; MetaNetX MNXR96241

7. Beta glucosidase  methyl alpha D glucoside (BG_MADG), EC 3.2.1.21
   H2O + Alpha Methyl D glucoside => D-Glucose + Methanol  (extracellular space)
   Genes: k141_131_flag_0_multi_244_4813_len_70360_41
   MetaNetX MNXR142673

8. Beta glucosidase (BG_MBDG), EC 3.2.1.21
   H2O + Beta Methylglucoside => D-Glucose + Methanol  (extracellular space)
   Genes: k141_131_flag_0_multi_244_4813_len_70360_41
   MetaNetX MNXR96248

9. FORAMD, EC 3.5.1.49
   Formamide + H2O => Formate + Ammonium  (cytosol)
   Rhea 21948, 21949; KEGG R00524; MetaNetX MNXR99615

10. Glyoxalate carboligase (GLXCBL), EC 4.1.1.47
   2 Glyoxylate + H+ => 2 Hydroxy 3 oxopropanoate + CO2  (cytosol)
   Genes: k141_38_flag_0_multi_252_0980_len_494778_423
   Rhea 10136, 10137; KEGG R00013; MetaNetX MNXR100303

11. 2 hydroxy 3 oxopropionate reductase  NAD (HOXPRx), EC 1.1.1.60
   (R)-Glycerate + NAD+ <=> 2 Hydroxy 3 oxopropanoate + H+ + NADH  (cytosol)
   Genes: k141_172_flag_0_multi_280_9733_len_876979_241
   Rhea 18845, 18846; KEGG R01745; MetaNetX MNXR100682

12. Gluconokinase (GNKr), EC 2.7.1.12
   ATP + D Gluconate <=> 6-Phospho-D-gluconate + ADP + H+  (cytosol)
   Genes: k141_188_flag_0_multi_261_9797_len_154603_112
   Rhea 19433, 19434; KEGG R01737; MetaNetX MNXR100390

13. Inositol catabolic reactions  lumped (INSCR)
   2-Inosose + ATP => ADP + Dihydroxyacetone phosphate + 2 H+ + Malonate semialdehyde  (cytosol)
   MetaNetX MNXR100843

14. Methyl cis aconitase (MCA)
   2-Methylcitrate <=> Methylisocitrate  (cytosol)
   Genes: k141_38_flag_0_multi_252_0980_len_494778_381
   MetaNetX MNXR95385

15. Maltodextrin glucosidase  dextrin (MLTG6)
   Dextrin + 2 H2O => 2 D-Glucose  (cytosol)
   Genes: k141_172_flag_0_multi_280_9733_len_876979_270
   MetaNetX MNXR101624

16. Salicin 6 phosphate glucohydrolase (S6PG), EC 3.2.1.86
   H2O + Salicin 6-phosphate => 2 Hydroxymethyl phenol + D-Glucose 6-phosphate  (cytosol)
   Genes: k141_146_flag_0_multi_290_9836_len_423401_102 or k141_186_flag_0_multi_248_6246_len_680898_114
   MetaNetX MNXR95104

17. Succinate dehydrogenase (SUCD5_BS)
   FADH2 [cytosol] + 2 H+ [extracellular space] + Menaquinone 7 [cytosol] => FAD [cytosol] + 2 H+ [cytosol] + Menaquinol 7 [cytosol]
   Genes: k141_189_flag_1_multi_289_9910_len_386611_11 and k141_189_flag_1_multi_289_9910_len_386611_12 and k141_189_flag_1_multi_289_9910_len_386611_13
   MetaNetX MNXR104631